Glycine, serine, alanine, and threonine metabolism in Collinsella sp 4 8 47FAA
Subsystem of AGORA2 Collinsella sp 4 8 47FAA, a genome-scale metabolic model of Collinsella sp 4 8 47FAA, version 2.01. It holds 10 reactions and 10 genes.

reaction | equation | compartment | EC | gene rule | PMID
ASPKi: aspartate kinase, irreversible | L-aspartate + ATP → 4-Phospho-L-aspartate + ADP | cytosol | - | HMPREF9463_RS05375 | -
ASAD: aspartate-semialdehyde dehydrogenase | L-Aspartate 4-semialdehyde + NADP+ + phosphate ⇌ 4-Phospho-L-aspartate + H+ + NADPH | cytosol | 1.2.1.11 | HMPREF9463_RS05370 | -
HSDx: homoserine dehydrogenase (NADH) | L-homoserine + NAD+ ⇌ L-Aspartate 4-semialdehyde + H+ + NADH | cytosol | 1.1.1.3 | HMPREF9463_RS03250 | -
HSDy: homoserine dehydrogenase (NADPH) | L-homoserine + NADP+ ⇌ L-Aspartate 4-semialdehyde + H+ + NADPH | cytosol | 1.1.1.3 | HMPREF9463_RS03250 | -
HSK: homoserine kinase | ATP + L-homoserine → ADP + H+ + O-phosphonato-L-homoserine(2-) | cytosol | 2.7.1.39 | HMPREF9463_RS05385 | -
THRS: Threonine Synthase | H2O + O-phosphonato-L-homoserine(2-) → phosphate + L-threonine | cytosol | 4.2.3.1 | HMPREF9463_RS05380 | -
THRAr: Threonine Aldolase | L-threonine ⇌ Acetaldehyde + Glycine | cytosol | 4.1.2.5 | HMPREF9463_RS01555 | -
PGCDr: 3-Phospho-D-glycerateNAD+ 2-oxidoreductase | 3-Phospho-D-glycerate + NAD+ ⇌ 3-phosphonatooxypyruvate(3-) + H+ + NADH | cytosol | 1.1.1.95 | HMPREF9463_RS05320 or HMPREF9463_RS03550 | -
PSERT: Phosphoserine Transaminase | 3-phosphonatooxypyruvate(3-) + L-glutamate → 2-Oxoglutarate + O-Phospho-L-serine | cytosol | 2.6.1.52 | HMPREF9463_RS03545 | -
PSP_L: Phosphoserine Phosphatase (L-Serine) | H2O + O-Phospho-L-serine → phosphate + L-serine | cytosol | 3.1.3.3 | HMPREF9463_RS02065 | -